A KEGG organism pathway
Organism: Aggregatibacter sp. oral taxon 513 (Prokaryotes > Bacteria > other Gammaproteobacteria > Aggregatibacter) (part 5 of 5)
The steps and any description are KEGG's general ones. This genome's genes are matched to them by orthology.

## Further reactions
  Indole-3-acetaldehyde <=> Indole-3-acetate. Indole-3-acetaldehyde + NAD+ + H2O <=> Indole-3-acetate + NADH + H+ (R02678, EC 1.2.1.3). Catalysed by aldehyde dehydrogenase (NAD+): J5A60_04960.
  Nicotinate D-ribonucleotide <=> Deamino-NAD+. Deamino-NAD+ + H2O <=> AMP + Nicotinate D-ribonucleotide (R03004, EC 3.6.1.22, 3.6.1.9). Catalysed by NAD+ diphosphatase: nudC (J5A60_08370); nucleoside triphosphate diphosphatase: mazG.
  Nicotinate D-ribonucleotide <=> Nicotinate D-ribonucleoside. Nicotinate D-ribonucleotide + H2O <=> Nicotinate D-ribonucleoside + Orthophosphate (R03346, EC 3.1.3.5). Catalysed by 5'/3'-nucleotidase: surE.
  Nicotinate D-ribonucleoside <=> Nicotinate. Nicotinate D-ribonucleoside + Orthophosphate <=> Nicotinate + alpha-D-Ribose 1-phosphate + H+ (R02295, EC 2.4.2.1). Catalysed by purine-nucleoside phosphorylase: deoD.
  NAD+ <=> NADP+. ATP + NAD+ <=> ADP + NADP+ (R00104, EC 2.7.1.23). Catalysed by NAD+ kinase: J5A60_02695.
  NAD+ <=> Nicotinamide. NAD+ + Histone N6-acetyl-L-lysine + H2O <=> Nicotinamide + Histone-L-lysine + O-Acetyl-ADP-ribose + H+ (R10633, EC 2.3.1.286). Catalysed by NAD-dependent protein deacetylase/lipoamidase: J5A60_02885.
  NAD+ <=> Nicotinamide. NAD+ + Protein N6-acetyl-L-lysine + H2O <=> Nicotinamide + Protein lysine + O-Acetyl-ADP-ribose + H+ (R10634, EC 2.3.1.286). Catalysed by NAD-dependent protein deacetylase/lipoamidase: J5A60_02885.
  NAD+ <=> NADP+. NADPH + NAD+ + H+ <=> NADP+ + NADH + H+ (R13176, EC 7.1.1.1). Catalysed by proton-translocating NAD(P)+ transhydrogenase subunit alpha: pntA (J5A60_05285); proton-translocating NAD(P)+ transhydrogenase subunit beta: pntB (J5A60_05280).
  dGDP <=> dGTP. dGTP + Pyruvate <=> dGDP + Phosphoenolpyruvate (R01858, EC 2.7.1.40). Catalysed by pyruvate kinase: pyk.
  dGDP <=> dGMP. ATP + dGMP <=> ADP + dGDP (R02090, EC 2.7.4.8). Catalysed by guanylate kinase: gmk.
  dCDP <=> dCMP. ATP + dCMP <=> ADP + dCDP (R01665, EC 2.7.4.25). Catalysed by CMP/dCMP kinase: cmk.
  L-Alanine <=> D-Alanine (R00401, EC 5.1.1.1). Catalysed by alanine racemase: alr (J5A60_05235).
  Formate <=> CO2. Formate + NAD+ <=> H+ + CO2 + NADH (R00519, EC 1.17.1.9). Catalysed by formate dehydrogenase major subunit: fdnG (J5A60_05340); formate dehydrogenase iron-sulfur subunit: fdxH (J5A60_05345); formate dehydrogenase subunit gamma: J5A60_05350.
  Indole <=> L-Tryptophan. L-Serine + Indole <=> L-Tryptophan + H2O (R00674, EC 4.2.1.20). Catalysed by tryptophan synthase alpha chain: trpA; tryptophan synthase beta chain: trpB.
  Pyridoxamine phosphate <=> Pyridoxamine. ATP + Pyridoxamine <=> ADP + Pyridoxamine phosphate (R02493, EC 2.7.1.35). Catalysed by pyridoxine kinase: pdxY.
  D-Gluconic acid <=> 6-Phospho-D-gluconate. ATP + D-Gluconic acid <=> ADP + 6-Phospho-D-gluconate (R01737, EC 2.7.1.12). Catalysed by gluconokinase: J5A60_05320.
  O-Phospho-L-serine <=> L-Cysteine. O-Phospho-L-serine + Hydrogen sulfide <=> L-Cysteine + Orthophosphate (R07274, EC 2.5.1.47). Catalysed by cysteine synthase: cysK.
  Thiamine <=> 5-(2-Hydroxyethyl)-4-methylthiazole + 4-Amino-5-hydroxymethyl-2-methylpyrimidine. Thiamine + H2O <=> 4-Amino-5-hydroxymethyl-2-methylpyrimidine + 5-(2-Hydroxyethyl)-4-methylthiazole + H+ (R02133, EC 3.5.99.2). Catalysed by thiaminase (transcriptional activator TenA): tenA (J5A60_07420).
  4-Amino-5-aminomethyl-2-methylpyrimidine <=> 4-Amino-5-hydroxymethyl-2-methylpyrimidine. 4-Amino-5-aminomethyl-2-methylpyrimidine + H2O <=> 4-Amino-5-hydroxymethyl-2-methylpyrimidine + Ammonia (R09993, EC 3.5.99.2). Catalysed by thiaminase (transcriptional activator TenA): tenA.
  Thymidine <=> dTMP. ATP + Thymidine <=> ADP + dTMP (R01567, EC 2.7.1.21). Catalysed by thymidine kinase: J5A60_07225.
  dTTP <=> dTMP. dTTP + H2O <=> dTMP + Diphosphate (R11323, EC 3.6.1.9). Catalysed by nucleoside triphosphate diphosphatase: mazG.
  Thymidine <=> dTMP. dTMP + H2O <=> Thymidine + Orthophosphate (R01569, EC 3.1.3.5, 3.1.3.89). Catalysed by 5'/3'-nucleotidase: surE; 5'-deoxynucleotidase: yfbR.
  7,8-Diaminononanoate <=> 8-Amino-7-(carboxyamino)nonanoate. 7,8-Diaminononanoate + CO2 <=> 8-Amino-7-(carboxyamino)nonanoate (R12933, EC 6.3.3.3). Catalysed by dethiobiotin synthetase: bioD.
  Biotin <=> Biotinyl-5'-AMP. ATP + Biotin <=> Diphosphate + Biotinyl-5'-AMP (R01074, EC 6.3.4.15). Catalysed by BirA family transcriptional regulator, biotin operon repressor / biotin---[acetyl-CoA-carboxylase] ligase: birA (J5A60_05740).
  Biotinyl-5'-AMP <=> Holo-[carboxylase]. Biotinyl-5'-AMP + Apo-[carboxylase] <=> AMP + Holo-[carboxylase] (R05145, EC 6.3.4.15). Catalysed by BirA family transcriptional regulator, biotin operon repressor / biotin---[acetyl-CoA-carboxylase] ligase: birA.
  HCO3- <=> CO2. HCO3- + H+ <=> CO2 + H2O (R10092, EC 4.2.1.1). Catalysed by carbonic anhydrase: can (J5A60_04255).
  Maltose <=> D-Glucose. Amylose + n D-Glucose <=> n Maltose (R05196, EC 2.4.1.25). Catalysed by 4-alpha-glucanotransferase: malQ.
  Tetrahydrobiopterin <=> 7,8-Dihydrobiopterin. Tetrahydrobiopterin + NADP+ <=> 7,8-Dihydrobiopterin + NADPH + H+ (R11765, EC 1.5.1.3). Catalysed by dihydrofolate reductase: folA.
  N-Acetylneuraminate <=> N-Acetyl-D-mannosamine. N-Acetylneuraminate <=> N-Acetyl-D-mannosamine + Pyruvate (R01811, EC 4.1.3.3). Catalysed by N-acetylneuraminate lyase: nanA (J5A60_05885).
  Molybdoenzyme molybdenum cofactor <=> Guanylyl molybdenum cofactor. Molybdoenzyme molybdenum cofactor + GTP <=> Guanylyl molybdenum cofactor + Diphosphate (R11581, EC 2.7.7.77). Catalysed by molybdenum cofactor guanylyltransferase: mobA (J5A60_08445).
  Propanoate <=> Propanoyl phosphate. ATP + Propanoate <=> ADP + Propanoyl phosphate (R01353, EC 2.7.2.1). Catalysed by acetate kinase: J5A60_04160.
  D-Tagatose 6-phosphate <=> D-Tagatose 1,6-bisphosphate. D-Tagatose 6-phosphate + ATP <=> D-Tagatose 1,6-bisphosphate + ADP (R03236, EC 2.7.1.11). Catalysed by 6-phosphofructokinase 1: pfkA.
  D-Tagatose 6-phosphate <=> D-Tagatose 1,6-bisphosphate. CTP + D-Tagatose 6-phosphate <=> CDP + D-Tagatose 1,6-bisphosphate (R03237, EC 2.7.1.11). Catalysed by 6-phosphofructokinase 1: pfkA.
  D-Tagatose 6-phosphate <=> D-Tagatose 1,6-bisphosphate. UTP + D-Tagatose 6-phosphate <=> UDP + D-Tagatose 1,6-bisphosphate (R03238, EC 2.7.1.11). Catalysed by 6-phosphofructokinase 1: pfkA.
  D-Tagatose 6-phosphate <=> D-Tagatose 1,6-bisphosphate. ITP + D-Tagatose 6-phosphate <=> IDP + D-Tagatose 1,6-bisphosphate (R03239, EC 2.7.1.11). Catalysed by 6-phosphofructokinase 1: pfkA.
  myo-Inositol 4-phosphate <=> myo-Inositol. myo-Inositol 4-phosphate + H2O <=> myo-Inositol + Orthophosphate (R01186, EC 3.1.3.25). Catalysed by myo-inositol-1(or 4)-monophosphatase: suhB.
  4-Aminobutyraldehyde <=> 4-Aminobutanoate. 4-Aminobutyraldehyde + NADP+ + H2O <=> 4-Aminobutanoate + NADPH + H+ (R01986, EC 1.2.1.3). Catalysed by aldehyde dehydrogenase (NAD+): J5A60_04960.
  4-Aminobutyraldehyde <=> 4-Aminobutanoate. 4-Aminobutyraldehyde + NAD+ + H2O <=> 4-Aminobutanoate + NADH + H+ (R02549, EC 1.2.1.3). Catalysed by aldehyde dehydrogenase (NAD+): J5A60_04960.
  Creatinine <=> N-Methylhydantoin. Creatinine + H2O <=> N-Methylhydantoin + Ammonia (R02922, EC 3.5.4.21). Catalysed by cytosine/creatinine deaminase: J5A60_04555.
  L-Glutamate 5-semialdehyde <=> L-Glutamate. L-Glutamate 5-semialdehyde + NAD+ + H2O <=> L-Glutamate + NADH + H+ (R00245, EC 1.2.1.88). Catalysed by RHH-type transcriptional regulator, proline utilization regulon repressor / proline dehydrogenase / delta 1-pyrroline-5-carboxylate dehydrogenase: putA.
  3'-Phosphoadenylyl sulfate <=> Adenylyl sulfate. 3'-Phosphoadenylyl sulfate + H2O <=> Adenylyl sulfate + Orthophosphate (R00508, EC 3.1.3.7). Catalysed by 3'(2'), 5'-bisphosphate nucleotidase: cysQ (J5A60_00375).
  Raffinose <=> Melibiose. Raffinose + H2O <=> Melibiose + D-Fructose (R02410, EC 3.2.1.26). Catalysed by beta-fructofuranosidase: J5A60_05305.
  Stachyose <=> D-Gal alpha 1->6D-Gal alpha 1->6D-Glucose. Stachyose + H2O <=> D-Gal alpha 1->6D-Gal alpha 1->6D-Glucose + D-Fructose (R03635, EC 3.2.1.26). Catalysed by beta-fructofuranosidase: J5A60_05305.
  sn-Glycerol 3-phosphate <=> Glycerone phosphate. sn-Glycerol 3-phosphate + NAD+ <=> Glycerone phosphate + NADH + H+ (R00842, EC 1.1.1.94). Catalysed by glycerol-3-phosphate dehydrogenase (NAD(P)+): gpsA (J5A60_00025).
  sn-Glycerol 3-phosphate <=> Glycerone phosphate. sn-Glycerol 3-phosphate + NADP+ <=> Glycerone phosphate + NADPH + H+ (R00844, EC 1.1.1.94). Catalysed by glycerol-3-phosphate dehydrogenase (NAD(P)+): gpsA.
  sn-Glycerol 3-phosphate <=> Glycerol. ATP + Glycerol <=> ADP + sn-Glycerol 3-phosphate (R00847, EC 2.7.1.30). Catalysed by glycerol kinase: glpK (J5A60_04285).
  sn-Glycerol 3-phosphate <=> Glycerone phosphate. sn-Glycerol 3-phosphate + FAD <=> Glycerone phosphate + FADH2 (R00848, EC 1.1.5.3). Catalysed by glycerol-3-phosphate dehydrogenase: J5A60_04295.
  sn-Glycerol 3-phosphate <=> 1-Acyl-sn-glycerol 3-phosphate. Acyl phosphate + sn-Glycerol 3-phosphate <=> 1-Acyl-sn-glycerol 3-phosphate + Orthophosphate (R12241, EC 2.3.1.275). Catalysed by acyl phosphate:glycerol-3-phosphate acyltransferase: plsY (J5A60_02015).
  1,2-Diacyl-sn-glycerol <=> Phosphatidate. ATP + 1,2-Diacyl-sn-glycerol <=> ADP + Phosphatidate (R02240, EC 2.7.1.107). Catalysed by diacylglycerol kinase (ATP): J5A60_07925.
  N-Acetyl-D-glucosamine 6-phosphate <=> D-Glucosamine 6-phosphate. N-Acetyl-D-glucosamine 6-phosphate + H2O <=> D-Glucosamine 6-phosphate + Acetate (R02059, EC 3.5.1.25). Catalysed by N-acetylglucosamine-6-phosphate deacetylase: nagA (J5A60_05875).
  N-Acetyl-D-glucosamine 6-phosphate <=> N-Acetyl-D-mannosamine 6-phosphate (R02087, EC 5.1.3.9). Catalysed by N-acylglucosamine-6-phosphate 2-epimerase: J5A60_05900.
  N-Acetyl-D-glucosamine 6-phosphate <=> N-Acetylmuramic acid 6-phosphate. (R)-Lactate + N-Acetyl-D-glucosamine 6-phosphate <=> N-Acetylmuramic acid 6-phosphate + H2O (R08555, EC 4.2.1.126). Catalysed by N-acetylmuramic acid 6-phosphate etherase: murQ (J5A60_08500).
  CDP-diacylglycerol <=> Phosphatidylglycerophosphate. CDP-diacylglycerol + sn-Glycerol 3-phosphate <=> CMP + Phosphatidylglycerophosphate (R01801, EC 2.7.8.5). Catalysed by CDP-diacylglycerol---glycerol-3-phosphate 3-phosphatidyltransferase: J5A60_01525, pgsA (J5A60_03755).
  Phosphatidylglycerophosphate <=> Phosphatidylglycerol. Phosphatidylglycerophosphate + H2O <=> Phosphatidylglycerol + Orthophosphate (R02029, EC 3.1.3.27). Catalysed by phosphatidylglycerophosphatase A: J5A60_05210; phosphatidylglycerophosphatase B: J5A60_03615.
  Cardiolipin <=> Phosphatidylglycerol. 2 Phosphatidylglycerol <=> Cardiolipin + Glycerol (R07390, EC 2.7.8.-). Catalysed by cardiolipin synthase A/B: cls (J5A60_04375).
  D-Glucose 6-phosphate <=> D-Fructose 6-phosphate (R00771, EC 5.3.1.9). Catalysed by glucose-6-phosphate isomerase: pgi.
  Cys-Gly <=> Glycine + L-Cysteine. Cys-Gly + H2O <=> L-Cysteine + Glycine (R00899, EC 3.4.11.1, 3.4.11.2, 3.4.11.23, 3.4.13.-). Catalysed by leucyl aminopeptidase: J5A60_06070; aminopeptidase N: pepN (J5A60_04700); dipeptidase D: J5A60_08685; PepB aminopeptidase: pepB (J5A60_02780).
  R-S-Cysteinylglycine <=> S-Substituted L-cysteine. R-S-Cysteinylglycine + H2O <=> S-Substituted L-cysteine + Glycine (R04951, EC 3.4.11.1, 3.4.11.2, 3.4.11.23, 3.4.13.-). Catalysed by leucyl aminopeptidase: J5A60_06070; aminopeptidase N: pepN; dipeptidase D: J5A60_08685; PepB aminopeptidase: pepB.
  Glutathione disulfide <=> Glutathione. 2 Glutathione + NADP+ <=> Glutathione disulfide + NADPH + H+ (R00115, EC 1.8.1.7). Catalysed by glutathione reductase (NADPH): gorA (J5A60_01185).
  Glutathione disulfide <=> Glutathione. 2 Glutathione + ROOH <=> Glutathione disulfide + H2O + ROH (R12578, EC 1.11.1.27). Catalysed by glutathione-dependent peroxiredoxin: J5A60_08590.
  4-Hydroxy-2-oxoglutarate <=> Glyoxylate. 4-Hydroxy-2-oxoglutarate <=> Pyruvate + Glyoxylate (R00470, EC 4.1.3.42). Catalysed by 2-dehydro-3-deoxyphosphogluconate aldolase / (4S)-4-hydroxy-2-oxoglutarate aldolase: J5A60_07315.
  L-Asparagine <=> L-Aspartate. ATP + L-Aspartate + Ammonia <=> AMP + Diphosphate + L-Asparagine (R00483, EC 6.3.1.1). Catalysed by aspartate--ammonia ligase: J5A60_00670.
  ITP <=> IMP. ITP + H2O <=> IMP + Diphosphate (R00720, EC 3.6.1.66). Catalysed by XTP/dITP diphosphohydrolase: rdgB; nucleoside triphosphate diphosphatase: mazG.
  ITP <=> IDP. ATP + IDP <=> ADP + ITP (R00722, EC 2.7.4.6). Catalysed by nucleoside-diphosphate kinase: ndk.
  ADP-ribose <=> D-Ribose 5-phosphate. ADP-ribose + H2O <=> AMP + D-Ribose 5-phosphate (R01054, EC 3.6.1.13, 3.6.1.-). Catalysed by ADP-ribose diphosphatase: nudF (J5A60_02535); ADP compounds hydrolase: nudE (J5A60_00350).
  O-Acetyl-L-homoserine <=> L-Homocysteine. O-Acetyl-L-homoserine + Hydrogen sulfide <=> L-Homocysteine + Acetate (R01287, EC 2.5.1.49). Catalysed by O-acetylhomoserine (thiol)-lyase: J5A60_03775.
  Acyl-[acyl-carrier protein] <=> trans-2,3-Dehydroacyl-[acyl-carrier protein]. Acyl-[acyl-carrier protein] + NADP+ <=> trans-2,3-Dehydroacyl-[acyl-carrier protein] + NADPH + H+ (R01404, EC 1.3.1.10). Catalysed by enoyl-[acyl-carrier protein] reductase I: J5A60_06175, J5A60_06205.
  5-Methylcytosine <=> Thymine. 5-Methylcytosine + H2O <=> Thymine + Ammonia (R01411, EC 3.5.4.1). Catalysed by cytosine/creatinine deaminase: J5A60_04555.
  Deoxycytidine <=> dCMP. dCMP + H2O <=> Deoxycytidine + Orthophosphate (R01664, EC 3.1.3.5, 3.1.3.89). Catalysed by 5'/3'-nucleotidase: surE; 5'-deoxynucleotidase: yfbR.
  (R)-S-Lactoylglutathione <=> (R)-Lactate. (R)-S-Lactoylglutathione + H2O <=> Glutathione + (R)-Lactate (R01736, EC 3.1.2.6). Catalysed by hydroxyacylglutathione hydrolase: J5A60_03105, gloB (J5A60_03455).
  O-Acetyl-L-homoserine <=> L-Homoserine. Acetyl-CoA + L-Homoserine <=> CoA + O-Acetyl-L-homoserine (R01776, EC 2.3.1.31). Catalysed by homoserine O-acetyltransferase/O-succinyltransferase: J5A60_05120.
  Glutathionylspermidine <=> Spermidine + Glutathione. ATP + Glutathione + Spermidine <=> ADP + Orthophosphate + Glutathionylspermidine (R01917, EC 6.3.1.8). Catalysed by glutathionylspermidine amidase/synthetase: gss (J5A60_08620).
  Glutathionylspermidine <=> Spermidine + Glutathione. Glutathionylspermidine + H2O <=> Glutathione + Spermidine (R01918, EC 3.5.1.78). Catalysed by glutathionylspermidine amidase/synthetase: gss.
  O-Acetyl-L-homoserine <=> L-Homocysteine. O-Acetyl-L-homoserine + Thiosulfate + Thioredoxin + H+ <=> L-Homocysteine + Sulfite + Thioredoxin disulfide + Acetate (R02026). Catalysed by cystathionine gamma-synthase: J5A60_06795; O-acetylhomoserine (thiol)-lyase: J5A60_03775.
  Imidazole-4-acetaldehyde <=> Imidazole-4-acetate. Imidazole-4-acetaldehyde + NAD+ + H2O <=> Imidazole-4-acetate + NADH + H+ (R04065, EC 1.2.1.3). Catalysed by aldehyde dehydrogenase (NAD+): J5A60_04960.
  Nicotinamide-beta-riboside <=> Nicotinamide. Nicotinamide-beta-riboside + Orthophosphate <=> Nicotinamide + alpha-D-Ribose 1-phosphate (R02294, EC 2.4.2.1). Catalysed by purine-nucleoside phosphorylase: deoD.
  Nicotinamide-beta-riboside <=> Nicotinamide D-ribonucleotide. Nicotinamide D-ribonucleotide + H2O <=> Nicotinamide-beta-riboside + Orthophosphate (R02323, EC 3.1.3.5). Catalysed by 5'/3'-nucleotidase: surE.
  Nicotinamide D-ribonucleotide <=> NAD+. NAD+ + H2O <=> AMP + Nicotinamide D-ribonucleotide (R00103, EC 3.6.1.22, 3.6.1.9). Catalysed by NAD+ diphosphatase: nudC; nucleoside triphosphate diphosphatase: mazG.
  Nicotinamide D-ribonucleotide <=> NAD+. ATP + Nicotinamide D-ribonucleotide <=> Diphosphate + NAD+ (R00137, EC 2.7.7.1). Catalysed by HTH-type transcriptional regulator, transcriptional repressor of NAD biosynthesis genes: nadR.
  Nicotinamide-beta-riboside <=> Nicotinamide D-ribonucleotide. ATP + Nicotinamide-beta-riboside <=> ADP + Nicotinamide D-ribonucleotide (R02324, EC 2.7.1.22). Catalysed by HTH-type transcriptional regulator, transcriptional repressor of NAD biosynthesis genes: nadR.
  Deoxycytidine <=> Deoxyuridine. Deoxycytidine + H2O <=> Deoxyuridine + Ammonia (R02485, EC 3.5.4.5). Catalysed by cytidine deaminase: cdd.
  Deoxyuridine <=> dUMP. ATP + Deoxyuridine <=> ADP + dUMP (R02099, EC 2.7.1.21). Catalysed by thymidine kinase: J5A60_07225.
  Deoxyuridine <=> dUMP. dUMP + H2O <=> Deoxyuridine + Orthophosphate (R02102, EC 3.1.3.5, 3.1.3.89). Catalysed by 5'/3'-nucleotidase: surE; 5'-deoxynucleotidase: yfbR.
  Deoxyuridine <=> Uracil. Deoxyuridine + Orthophosphate <=> Uracil + 2-Deoxy-D-ribose 1-phosphate (R02484, EC 2.4.2.3, 2.4.2.1). Catalysed by uridine phosphorylase: udp; purine-nucleoside phosphorylase: deoD.
  (R)-S-Lactoylglutathione <=> Methylglyoxal. (R)-S-Lactoylglutathione <=> Glutathione + Methylglyoxal (R02530, EC 4.4.1.5). Catalysed by lactoylglutathione lyase: gloA (J5A60_06625).
  beta-D-Fructose 6-phosphate <=> alpha-D-Glucose 6-phosphate. alpha-D-Glucose 6-phosphate <=> beta-D-Fructose 6-phosphate (R02740, EC 5.3.1.9). Catalysed by glucose-6-phosphate isomerase: pgi.
  2-Deoxy-D-ribose 5-phosphate <=> D-Glyceraldehyde 3-phosphate. 2-Deoxy-D-ribose 5-phosphate <=> D-Glyceraldehyde 3-phosphate + Acetaldehyde (R01066, EC 4.1.2.4). Catalysed by deoxyribose-phosphate aldolase: J5A60_09185.
  3-Oxoacyl-[acyl-carrier protein] <=> (3R)-3-Hydroxyacyl-[acyl-carrier protein]. (3R)-3-Hydroxyacyl-[acyl-carrier protein] + NADP+ <=> 3-Oxoacyl-[acyl-carrier protein] + NADPH + H+ (R02767, EC 1.1.1.100). Catalysed by 3-oxoacyl-[acyl-carrier protein] reductase: fabG.
  (3R)-3-Hydroxyacyl-[acyl-carrier protein] <=> trans-2,3-Dehydroacyl-[acyl-carrier protein]. (3R)-3-Hydroxyacyl-[acyl-carrier protein] <=> trans-2,3-Dehydroacyl-[acyl-carrier protein] + H2O (R10208, EC 4.2.1.59). Catalysed by 3-hydroxyacyl-[acyl-carrier protein] dehydratase / trans-2-decenoyl-[acyl-carrier protein] isomerase: fabA; 3-hydroxyacyl-[acyl-carrier-protein] dehydratase: fabZ.
  UDP-N-acetylmuramoyl-L-alanine <=> UDP-N-acetylmuramoyl-L-alanyl-D-glutamate. ATP + UDP-N-acetylmuramoyl-L-alanine + D-Glutamate <=> ADP + Orthophosphate + UDP-N-acetylmuramoyl-L-alanyl-D-glutamate (R02783, EC 6.3.2.9). Catalysed by UDP-N-acetylmuramoylalanine--D-glutamate ligase: murD (J5A60_02455).
  UDP-N-acetylmuramoyl-L-alanyl-gamma-D-glutamyl-L-lysine <=> UDPMurNAc(oyl-L-Ala-D-gamma-Glu-L-Lys-D-Ala-D-Ala). ATP + UDP-N-acetylmuramoyl-L-alanyl-gamma-D-glutamyl-L-lysine + D-Alanyl-D-alanine <=> ADP + Orthophosphate + UDPMurNAc(oyl-L-Ala-D-gamma-Glu-L-Lys-D-Ala-D-Ala) (R04573, EC 6.3.2.10). Catalysed by UDP-N-acetylmuramoyl-tripeptide--D-alanyl-D-alanine ligase: murF.
  UDPMurNAc(oyl-L-Ala-D-gamma-Glu-L-Lys-D-Ala-D-Ala) <=> MurAc(oyl-L-Ala-D-gamma-Glu-L-Lys-D-Ala-D-Ala)-diphospho-undecaprenol. UDPMurNAc(oyl-L-Ala-D-gamma-Glu-L-Lys-D-Ala-D-Ala) + di-trans,poly-cis-Undecaprenyl phosphate <=> UMP + MurAc(oyl-L-Ala-D-gamma-Glu-L-Lys-D-Ala-D-Ala)-diphospho-undecaprenol (R05629, EC 2.7.8.13). Catalysed by phospho-N-acetylmuramoyl-pentapeptide-transferase: mraY.
  MurAc(oyl-L-Ala-D-gamma-Glu-L-Lys-D-Ala-D-Ala)-diphospho-undecaprenol <=> Undecaprenyl-diphospho-N-acetylmuramoyl-(N-acetylglucosamine)-L-alanyl-gamma-D-glutamyl-L-lysyl-D-alanyl-D-alanine. MurAc(oyl-L-Ala-D-gamma-Glu-L-Lys-D-Ala-D-Ala)-diphospho-undecaprenol + UDP-N-acetyl-alpha-D-glucosamine <=> Undecaprenyl-diphospho-N-acetylmuramoyl-(N-acetylglucosamine)-L-alanyl-gamma-D-glutamyl-L-lysyl-D-alanyl-D-alanine + UDP (R05662, EC 2.4.1.227). Catalysed by UDP-N-acetylglucosamine--N-acetylmuramyl-(pentapeptide) pyrophosphoryl-undecaprenol N-acetylglucosamine transferase: murG.
  XTP <=> Xanthosine 5'-phosphate. XTP + H2O <=> Xanthosine 5'-phosphate + Diphosphate (R02720, EC 3.6.1.66). Catalysed by XTP/dITP diphosphohydrolase: rdgB.
  Pantetheine <=> Pantetheine 4'-phosphate. ATP + Pantetheine <=> ADP + Pantetheine 4'-phosphate (R02971, EC 2.7.1.33). Catalysed by type I pantothenate kinase: coaA.
  UDP-N-acetylmuramoyl-L-alanine <=> UDP-N-acetylmuramate. ATP + UDP-N-acetylmuramate + L-Alanine <=> ADP + Orthophosphate + UDP-N-acetylmuramoyl-L-alanine (R03193, EC 6.3.2.8). Catalysed by UDP-N-acetylmuramate--alanine ligase: murC (J5A60_02470).
  O-Acetyl-L-homoserine <=> L-Cystathionine. O-Acetyl-L-homoserine + L-Cysteine <=> L-Cystathionine + Acetate (R03217, EC 2.5.1.48). Catalysed by cystathionine gamma-synthase: J5A60_06795.
  4-Trimethylammoniobutanal <=> 4-Trimethylammoniobutanoate. 4-Trimethylammoniobutanal + NAD+ + H2O <=> 4-Trimethylammoniobutanoate + NADH + H+ (R03283, EC 1.2.1.3). Catalysed by aldehyde dehydrogenase (NAD+): J5A60_04960.
  2',3'-Cyclic AMP <=> 3'-AMP. 2',3'-Cyclic AMP + H2O <=> 3'-AMP (R03537, EC 3.1.4.16). Catalysed by 2',3'-cyclic-nucleotide 2'-phosphodiesterase / 3'-nucleotidase: cpdB (J5A60_06015).
  3'-AMP <=> Adenosine. 3'-AMP + H2O <=> Adenosine + Orthophosphate (R01562, EC 3.1.3.6). Catalysed by 2',3'-cyclic-nucleotide 2'-phosphodiesterase / 3'-nucleotidase: cpdB; 5'/3'-nucleotidase: surE.
  2',3'-Cyclic UMP <=> 3'-UMP. 2',3'-Cyclic UMP + H2O <=> 3'-UMP (R03538, EC 3.1.4.16). Catalysed by 2',3'-cyclic-nucleotide 2'-phosphodiesterase / 3'-nucleotidase: cpdB.
  3'-UMP <=> Uridine. 3'-UMP + H2O <=> Uridine + Orthophosphate (R01877, EC 3.1.3.6). Catalysed by 2',3'-cyclic-nucleotide 2'-phosphodiesterase / 3'-nucleotidase: cpdB; 5'/3'-nucleotidase: surE.
  Carbamate <=> Carbamoyl phosphate. ATP + Carbamate <=> ADP + Carbamoyl phosphate (R01395, EC 2.7.2.2). Catalysed by carbamate kinase: arcC.
  Hydrogen selenide <=> Selenophosphoric acid. ATP + Hydrogen selenide + H2O <=> AMP + Selenophosphoric acid + Orthophosphate (R03595, EC 2.7.9.3). Catalysed by selenide, water dikinase: selD (J5A60_05275).
  Selenophosphoric acid <=> L-Selenocysteinyl-tRNA(Sec). L-Seryl-tRNA(Sec) + Selenophosphoric acid <=> L-Selenocysteinyl-tRNA(Sec) + Orthophosphate (R08219, EC 2.9.1.1). Catalysed by L-seryl-tRNA(Ser) seleniumtransferase: J5A60_00085.
  Glutaminyl-tRNA <=> L-Glutamine. ATP + L-Glutamine + tRNA(Gln) <=> AMP + Diphosphate + Glutaminyl-tRNA (R03652, EC 6.1.1.18). Catalysed by glutaminyl-tRNA synthetase: glnS (J5A60_04415).
  Phylloquinone <=> Phylloquinol. Phylloquinone + NADH + H+ <=> Phylloquinol + NAD+ (R03816, EC 1.6.5.2). Catalysed by NAD(P)H dehydrogenase (quinone): J5A60_05520; NAD(P)H dehydrogenase (quinone): J5A60_00265.
  2',3'-Cyclic CMP <=> 3'-CMP. 2',3'-Cyclic CMP + H2O <=> 3'-CMP (R03929, EC 3.1.4.16). Catalysed by 2',3'-cyclic-nucleotide 2'-phosphodiesterase / 3'-nucleotidase: cpdB.
  3'-CMP <=> Cytidine. 3'-CMP + H2O <=> Cytidine + Orthophosphate (R02370, EC 3.1.3.6). Catalysed by 2',3'-cyclic-nucleotide 2'-phosphodiesterase / 3'-nucleotidase: cpdB; 5'/3'-nucleotidase: surE.
  5-Hydroxyindoleacetaldehyde <=> 5-Hydroxyindoleacetate. 5-Hydroxyindoleacetaldehyde + NAD+ + H2O <=> 5-Hydroxyindoleacetate + H+ + NADH (R04903, EC 1.2.1.3). Catalysed by aldehyde dehydrogenase (NAD+): J5A60_04960.
  L-Selenocysteine <=> L-Selenocystathionine. O-Phosphorylhomoserine + L-Selenocysteine <=> L-Selenocystathionine + Orthophosphate (R04944, EC 2.5.1.48). Catalysed by cystathionine gamma-synthase: J5A60_06795.
  L-Selenocystathionine <=> Selenohomocysteine. L-Selenocystathionine + H2O <=> Selenohomocysteine + Ammonia + Pyruvate (R04941, EC 4.4.1.13). Catalysed by cysteine-S-conjugate beta-lyase: metC.
  Selenohomocysteine <=> L-Selenomethionine. Selenohomocysteine + 5-Methyltetrahydropteroyltri-L-glutamate <=> L-Selenomethionine + Tetrahydropteroyltri-L-glutamate (R09365, EC 2.1.1.13, 2.1.1.14). Catalysed by 5-methyltetrahydrofolate--homocysteine methyltransferase: metH; 5-methyltetrahydropteroyltriglutamate--homocysteine methyltransferase: metE.
  L-Selenomethionine <=> Selenomethionyl-tRNA(Met). ATP + L-Selenomethionine + tRNA(Met) <=> AMP + Diphosphate + Selenomethionyl-tRNA(Met) (R04773, EC 6.1.1.10). Catalysed by methionyl-tRNA synthetase: metG (J5A60_02795).
  L-Selenocysteine <=> L-Selenocystathionine. O-Succinyl-L-homoserine + L-Selenocysteine <=> L-Selenocystathionine + Succinate (R04946, EC 2.5.1.48). Catalysed by cystathionine gamma-synthase: J5A60_06795.
  2',3'-Cyclic GMP <=> Guanosine 3'-phosphate. 2',3'-Cyclic GMP + H2O <=> Guanosine 3'-phosphate (R05135, EC 3.1.4.16). Catalysed by 2',3'-cyclic-nucleotide 2'-phosphodiesterase / 3'-nucleotidase: cpdB.
  Guanosine 3'-phosphate <=> Guanosine. Guanosine 3'-phosphate + H2O <=> Guanosine + Orthophosphate (R02148, EC 3.1.3.6). Catalysed by 2',3'-cyclic-nucleotide 2'-phosphodiesterase / 3'-nucleotidase: cpdB; 5'/3'-nucleotidase: surE.
  trans-3-Chloroacrylic acid <=> trans-3-Chloroallyl aldehyde. trans-3-Chloroallyl aldehyde + H2O <=> trans-3-Chloroacrylic acid + 2 H+ (R05237, EC 1.2.1.3). Catalysed by aldehyde dehydrogenase (NAD+): J5A60_04960.
  cis-3-Chloroacrylic acid <=> cis-3-Chloroallyl aldehyde. cis-3-Chloroallyl aldehyde + H2O <=> cis-3-Chloroacrylic acid + 2 H+ (R05238, EC 1.2.1.3). Catalysed by aldehyde dehydrogenase (NAD+): J5A60_04960.
  Chloroacetic acid <=> Chloroacetaldehyde. Chloroacetaldehyde + NAD+ + H2O <=> Chloroacetic acid + NADH + H+ (R05286, EC 1.2.1.3). Catalysed by aldehyde dehydrogenase (NAD+): J5A60_04960.
  Maltose 6'-phosphate <=> Maltose. Maltose 6'-phosphate + H2O <=> Maltose + Orthophosphate (R10486, EC 3.1.3.90). Catalysed by maltose 6'-phosphate phosphatase: J5A60_03200.
  L-Allothreonine <=> L-2-Amino-3-oxobutanoic acid. L-Allothreonine + NADP+ <=> L-2-Amino-3-oxobutanoic acid + NADPH + H+ (R10851, EC 1.1.1.381). Catalysed by 3-hydroxy acid dehydrogenase / malonic semialdehyde reductase: J5A60_04880.
  (S)-2-Aminobutanoate <=> 2-Oxobutanoate. (S)-2-Aminobutanoate + 2-Oxoglutarate <=> 2-Oxobutanoate + L-Glutamate (R10991, EC 2.6.1.42). Catalysed by branched-chain amino acid aminotransferase: J5A60_05405.
  (S)-2-Aminobutanoate <=> gamma-L-Glutamyl-L-2-aminobutyrate. ATP + L-Glutamate + (S)-2-Aminobutanoate <=> ADP + Orthophosphate + gamma-L-Glutamyl-L-2-aminobutyrate (R10993, EC 6.3.2.2). Catalysed by glutamate---cysteine ligase: gshAB.
  H. pylori KDO2-lipid IVA <=> Stearoyl-KDO2-lipid IVA. Octadecanoyl-[acyl-carrier protein] + H. pylori KDO2-lipid IVA <=> Stearoyl-KDO2-lipid IVA + Acyl-carrier protein (R12193, EC 2.3.1.-). Catalysed by Kdo2-lipid IVA lauroyltransferase/acyltransferase: J5A60_05510.
  Acyl-[acyl-carrier protein] <=> Acyl phosphate. Acyl-[acyl-carrier protein] + Orthophosphate <=> Acyl phosphate + Acyl-carrier protein (R12240, EC 2.3.1.274). Catalysed by phosphate acyltransferase: plsX (J5A60_01650).
  Acyl-[acyl-carrier protein] + Malonyl-[acyl-carrier protein] <=> 3-Oxoacyl-[acyl-carrier protein] + CO2 + Acyl-carrier protein (R02768, EC 2.3.1.179, 2.3.1.41). Catalysed by 3-oxoacyl-[acyl-carrier-protein] synthase I: J5A60_00970, J5A60_00995, fabB; 3-oxoacyl-[acyl-carrier-protein] synthase II: J5A60_00985.

## Other genes on the map
  atpB (J5A60_09225): F0F1 ATP synthase subunit A [K02108]
  atpF (J5A60_09215): F0F1 ATP synthase subunit B [K02109]
  atpE (J5A60_09220): F0F1 ATP synthase subunit C [K02110]
  atpA (J5A60_09205): F0F1 ATP synthase subunit alpha [K02111; EC 7.1.2.2, 7.2.2.1]
  atpD (J5A60_09195): F0F1 ATP synthase subunit beta [K02112; EC 7.1.2.2, 7.2.2.1]
  atpH (J5A60_09210): F0F1 ATP synthase subunit delta [K02113]
  atpC (J5A60_09190): F0F1 ATP synthase subunit epsilon [K02114]
  atpG (J5A60_09200): F0F1 ATP synthase subunit gamma [K02115]
  J5A60_05880: glucosamine-6-phosphate deaminase [K02564; EC 3.5.99.6]
  waaF (J5A60_08615): lipopolysaccharide heptosyltransferase II [K02843; EC 2.4.99.24]
  ftsI (J5A60_02435): peptidoglycan glycosyltransferase FtsI [K03587; EC 3.4.16.4]
  mtgA (J5A60_02655): monofunctional biosynthetic peptidoglycan transglycosylase [K03814; EC 2.4.99.28]
  J5A60_04300: NAD(P)/FAD-dependent oxidoreductase [K03885; EC 1.6.5.9]
  mrcB (J5A60_05640): penicillin-binding protein 1B [K05365; EC 2.4.99.28, 3.4.16.4]
  J5A60_01175: penicillin-binding protein 1A [K05366; EC 2.4.99.28, 3.4.16.4]
  pbpC (J5A60_02950): penicillin-binding protein 1C [K05367; EC 2.4.99.28]
  mrdA (J5A60_01700): penicillin-binding protein 2 [K05515; EC 3.4.16.4]
  J5A60_01715: serine hydrolase [K07258; EC 3.4.16.4]
  dacB (J5A60_04200): serine-type D-Ala-D-Ala carboxypeptidase [K07259; EC 3.4.16.4, 3.4.21.-]

This pathway is Metabolic pathways - Aggregatibacter sp. oral taxon 513.
KEGG pathway agj01100

## Modules complete in this genome
  Valine/isoleucine biosynthesis, pyruvate => valine / 2-oxobutanoate => isoleucine (M00019)
  Serine biosynthesis, glycerate-3P => serine (M00020)
  Cysteine biosynthesis, serine => cysteine (M00021)
  Tryptophan biosynthesis, chorismate => tryptophan (M00023)
  Riboflavin biosynthesis, plants and bacteria, GTP => riboflavin/FMN/FAD (M00125)
  Tetrahydrofolate biosynthesis, GTP => THF (M00126)
  Fumarate reductase, prokaryotes (M00150)
  De novo purine biosynthesis, PRPP + glutamine => IMP (M00048)
  Adenine ribonucleotide biosynthesis, IMP => ADP,ATP (M00049)
  Guanine ribonucleotide biosynthesis, IMP => GDP,GTP (M00050)
  Pyrimidine ribonucleotide biosynthesis, UMP => UDP/UTP,CDP/CTP (M00052)
  Deoxyribonucleotide biosynthesis, ADP/GDP/CDP/UDP => dATP/dGTP/dCTP/dUTP (M00053)
  beta-Oxidation, acyl-CoA synthesis (M00086)
  KDO2-lipid A biosynthesis, Raetz pathway, LpxL-LpxM type (M00060)
  CMP-KDO biosynthesis, ribulose-5P => CMP-KDO (M00063)
  ADP-LDmanHep biosynthesis, sedoheptulose-7P => ADP-LDmanHep (M00064)
  Citrate cycle, second carbon oxidation, 2-oxoglutarate => oxaloacetate (M00011)
  Glycolysis, core module involving three-carbon compounds (M00002)
  Gluconeogenesis, oxaloacetate => fructose-6P (M00003)
  Pentose phosphate pathway (Pentose phosphate cycle) (M00004)
  PRPP biosynthesis, ribose-5P => PRPP (M00005)
  Pentose phosphate pathway, oxidative phase, glucose-6P => ribulose-5P (M00006)
  Pentose phosphate pathway, non-oxidative phase, fructose-6P => ribose-5P (M00007)
  Proline biosynthesis, glutamate => proline (M00015)
  Methionine biosynthesis, aspartate => homoserine => methionine (M00017)
  Threonine biosynthesis, aspartate => homoserine => threonine (M00018)
  Coenzyme A biosynthesis, pantothenate => CoA (M00120)
  Heme biosynthesis, plants and bacteria, glutamate => heme (M00121)
  Biotin biosynthesis, pimeloyl-ACP/CoA => biotin (M00123)
  Galactose degradation, Leloir pathway, galactose => alpha-D-glucose-1P (M00632)
  UDP-Gal biosynthesis, Gal => UDP-Gal (M00554)
  Isoleucine biosynthesis, threonine => 2-oxobutanoate => isoleucine (M00570)
  Pimeloyl-ACP biosynthesis, BioC-BioH pathway, malonyl-ACP => pimeloyl-ACP (M00572)
  F-type ATPase, prokaryotes and chloroplasts (M00157)
  Phosphate acetyltransferase-acetate kinase pathway, acetyl-CoA => acetate (M00579)
  Leucine biosynthesis, 2-oxoisovalerate => 2-oxoisocaproate (M00432)
  Fatty acid biosynthesis, initiation (M00082)
  Fatty acid biosynthesis, elongation (M00083)
  Pyruvate oxidation, pyruvate => acetyl-CoA (M00307)
  Phosphatidylethanolamine (PE) biosynthesis, PA => PS => PE (M00093)
  Arginine biosynthesis, ornithine => arginine (M00844)
  Glycogen biosynthesis, glucose-1P => glycogen/starch (M00854)
  Lipoic acid biosynthesis, plants and bacteria, octanoyl-ACP => dihydrolipoyl-E2/H (M00881)
  Molybdenum cofactor biosynthesis, GTP => molybdenum cofactor (M00880)
  Pyrimidine deoxyribonucleotide biosynthesis, UDP => dTTP (M00938)
  Proline degradation, proline => glutamate (M00970)
  UDP-GlcNAc biosynthesis, prokaryotes, Fru-6P => UDP-GlcNAc (M00909)
  UDP-MurNAc biosynthesis, Fru-6P => UDP-MurNAc (M00995)

## Related pathways
  Glycolysis / Gluconeogenesis; Citrate cycle (TCA cycle); Pentose phosphate pathway; Pentose and glucuronate interconversions; Fructose and mannose metabolism; Galactose metabolism; Fatty acid biosynthesis; Fatty acid degradation; Ubiquinone and other terpenoid-quinone biosynthesis; Oxidative phosphorylation; Arginine biosynthesis; Purine metabolism; Pyrimidine metabolism; Alanine, aspartate and glutamate metabolism; Glycine, serine and threonine metabolism; Monobactam biosynthesis; Cysteine and methionine metabolism; Valine, leucine and isoleucine degradation; Valine, leucine and isoleucine biosynthesis; Lysine biosynthesis; Lysine degradation; Arginine and proline metabolism; Carbapenem biosynthesis; Histidine metabolism; Tyrosine metabolism; Phenylalanine metabolism; Benzoate degradation; Tryptophan metabolism; Phenylalanine, tyrosine and tryptophan biosynthesis; Novobiocin biosynthesis; Taurine and hypotaurine metabolism; Selenocompound metabolism; Cyanoamino acid metabolism; D-Amino acid metabolism; Glutathione metabolism; Starch and sucrose metabolism; Amino sugar and nucleotide sugar metabolism; Streptomycin biosynthesis; Lipopolysaccharide biosynthesis; O-Antigen nucleotide sugar biosynthesis; O-Antigen repeat unit biosynthesis; Exopolysaccharide biosynthesis; Peptidoglycan biosynthesis; Teichoic acid biosynthesis; Glycerolipid metabolism; Inositol phosphate metabolism; Glycerophospholipid metabolism; Pyruvate metabolism; Chloroalkane and chloroalkene degradation; Glyoxylate and dicarboxylate metabolism; Propanoate metabolism; Butanoate metabolism; C5-Branched dibasic acid metabolism; One carbon pool by folate; Methane metabolism; Carbon fixation by Calvin cycle; Other carbon fixation pathways; Thiamine metabolism; Riboflavin metabolism; Vitamin B6 metabolism; Nicotinate and nicotinamide metabolism; Pantothenate and CoA biosynthesis; Biotin metabolism; Lipoic acid metabolism; Folate biosynthesis; Porphyrin metabolism; Terpenoid backbone biosynthesis; Nitrogen metabolism; Sulfur metabolism; Biosynthesis of various plant secondary metabolites; Biosynthesis of unsaturated fatty acids
